# Biosynthesis of cofactors - Streptomyces glaucescens (part 1 of 2)
KEGG pathway sgu01240
Organism: Streptomyces glaucescens (Prokaryotes > Bacteria > Actinomycetota > Streptomyces)
The steps and any description are KEGG's general ones. This genome's genes are matched to them by orthology.
Class: Pathway map

[Cobalamin biosynthesis, cobyrinate a,c-diamide => cobalamin (module M00122, complete in this genome)]
1) Cob(II)yrinate a,c diamide => Adenosyl cobyrinate a,c diamide. 2 ATP + 2 Cob(II)yrinate a,c diamide + [Reduced NADPH---hemoprotein reductase] <=> 2 Triphosphate + 2 Adenosyl cobyrinate a,c diamide + [Oxidized NADPH---hemoprotein reductase] (R12184, EC 2.5.1.17). Catalysed by cob(I)alamin adenosyltransferase: SGLAU_23095; cob(I)alamin adenosyltransferase: SGLAU_08245.
2) Adenosyl cobyrinate a,c diamide => Adenosyl cobyrinate hexaamide. Adenosyl cobyrinate a,c diamide + 4 L-Glutamine + 4 ATP + 4 H2O <=> Adenosyl cobyrinate hexaamide + 4 L-Glutamate + 4 Orthophosphate + 4 ADP (R05225, EC 6.3.5.10). Catalysed by adenosylcobyric acid synthase: cobQ (SGLAU_08230).
3) Adenosyl cobyrinate hexaamide => Adenosyl cobinamide. ATP + Adenosyl cobyrinate hexaamide + (R)-1-Aminopropan-2-ol <=> ADP + Orthophosphate + Adenosyl cobinamide (R07302, EC 6.3.1.10). Catalysed by adenosylcobinamide-phosphate synthase: cobD (SGLAU_08225).
4) Adenosyl cobinamide => Adenosyl cobinamide phosphate. Adenosyl cobinamide + ATP <=> Adenosyl cobinamide phosphate + ADP (R05221, EC 2.7.1.156). Catalysed by adenosylcobinamide kinase / adenosylcobinamide-phosphate guanylyltransferase: SGLAU_09905. Alternatively: Adenosyl cobinamide + GTP <=> Adenosyl cobinamide phosphate + GDP (R06558, EC 2.7.1.156). Catalysed by adenosylcobinamide kinase / adenosylcobinamide-phosphate guanylyltransferase: SGLAU_09905.
* Alternative to steps 3-4: Adenosyl cobyrinate hexaamide => Adenosyl cobinamide phosphate. Adenosyl cobyrinate hexaamide + D-1-Aminopropan-2-ol O-phosphate + ATP <=> Adenosyl cobinamide phosphate + ADP + Orthophosphate (R06529, EC 6.3.1.10). Catalysed by adenosylcobinamide-phosphate synthase: cobD.
5) Adenosyl cobinamide phosphate => Adenosine-GDP-cobinamide. Adenosyl cobinamide phosphate + GTP <=> Adenosine-GDP-cobinamide + Diphosphate (R05222, EC 2.7.7.62). Catalysed by adenosylcobinamide kinase / adenosylcobinamide-phosphate guanylyltransferase: SGLAU_09905.
6) New starting compound: Dimethylbenzimidazole => N1-(5-Phospho-alpha-D-ribosyl)-5,6-dimethylbenzimidazole. Nicotinate D-ribonucleotide + Dimethylbenzimidazole <=> Nicotinate + N1-(5-Phospho-alpha-D-ribosyl)-5,6-dimethylbenzimidazole + H+ (R04148, EC 2.4.2.21). Catalysed by nicotinate-nucleotide--dimethylbenzimidazole phosphoribosyltransferase: SGLAU_06360, cobT (SGLAU_09915).
7) N1-(5-Phospho-alpha-D-ribosyl)-5,6-dimethylbenzimidazole => alpha-Ribazole. N1-(5-Phospho-alpha-D-ribosyl)-5,6-dimethylbenzimidazole + H2O <=> alpha-Ribazole + Orthophosphate (R04594, EC 3.1.3.73). Catalysed by ribonuclease H / adenosylcobalamin/alpha-ribazole phosphatase: SGLAU_10535.
8) Adenosine-GDP-cobinamide + alpha-Ribazole => Cobamide coenzyme. Cobamide coenzyme + GMP <=> Adenosine-GDP-cobinamide + alpha-Ribazole (R05223, EC 2.7.8.26). Catalysed by adenosylcobinamide-GDP ribazoletransferase: SGLAU_09930.

[Heme biosynthesis, bacteria, glutamyl-tRNA => coproporphyrin III => heme (module M00926, complete in this genome)]
1) L-Glutamyl-tRNA(Glu) => (S)-4-Amino-5-oxopentanoate. L-Glutamyl-tRNA(Glu) + NADPH + H+ <=> (S)-4-Amino-5-oxopentanoate + tRNA(Glu) + NADP+ (R04109, EC 1.2.1.70). Catalysed by glutamyl-tRNA reductase: hemA (SGLAU_19165).
2) (S)-4-Amino-5-oxopentanoate => 5-Aminolevulinate. 5-Aminolevulinate <=> (S)-4-Amino-5-oxopentanoate (R02272, EC 5.4.3.8). Catalysed by glutamate-1-semialdehyde 2,1-aminomutase: hemL (SGLAU_19410).
3) 5-Aminolevulinate => Porphobilinogen. 2 5-Aminolevulinate <=> Porphobilinogen + 2 H2O (R00036, EC 4.2.1.24). Catalysed by porphobilinogen synthase: hemB (SGLAU_19195).
4) Porphobilinogen => Hydroxymethylbilane. 4 Porphobilinogen + H2O <=> Hydroxymethylbilane + 4 Ammonia (R00084, EC 2.5.1.61). Catalysed by hydroxymethylbilane synthase: hemC2 (SGLAU_02490), hemC1 (SGLAU_19170).
5) Hydroxymethylbilane => Uroporphyrinogen III. Hydroxymethylbilane <=> Uroporphyrinogen III + H2O (R03165, EC 4.2.1.75). Catalysed by uroporphyrinogen-III synthase: SGLAU_13395; uroporphyrinogen III methyltransferase / synthase: SGLAU_19175.
6) Uroporphyrinogen III => Coproporphyrinogen III. Uroporphyrinogen III <=> Coproporphyrinogen III + 4 CO2 (R03197, EC 4.1.1.37). Catalysed by uroporphyrinogen decarboxylase: hemE (SGLAU_25805).
7) Coproporphyrinogen III => Coproporphyrin III. Coproporphyrinogen III + 3 Oxygen <=> Coproporphyrin III + 3 Hydrogen peroxide (R04178, EC 1.3.3.15). Catalysed by protoporphyrinogen/coproporphyrinogen III oxidase: SGLAU_25830.
8) Coproporphyrin III => Fe-coproporphyrin III. Fe-coproporphyrin III + 2 H+ <=> Coproporphyrin III + Fe2+ (R11329, EC 4.99.1.9). Catalysed by protoporphyrin/coproporphyrin ferrochelatase: hemH (SGLAU_25225).
9) Fe-coproporphyrin III => Heme. Fe-coproporphyrin III + 2 Hydrogen peroxide <=> Heme + 2 CO2 + 4 H2O (R11522, EC 1.3.98.5). Catalysed by hydrogen peroxide-dependent heme synthase: SGLAU_25835.

[Siroheme biosynthesis, glutamyl-tRNA => siroheme (module M00846, complete in this genome)]
1) L-Glutamyl-tRNA(Glu) => (S)-4-Amino-5-oxopentanoate. Reaction R04109 (hemA), as in step 1 of module M00926.
2) (S)-4-Amino-5-oxopentanoate => 5-Aminolevulinate. Reaction R02272 (hemL), as in step 2 of module M00926.
3) 5-Aminolevulinate => Porphobilinogen. Reaction R00036 (hemB), as in step 3 of module M00926.
4) Porphobilinogen => Hydroxymethylbilane. Reaction R00084 (hemC2, hemC1), as in step 4 of module M00926.
5) Hydroxymethylbilane => Uroporphyrinogen III. Reaction R03165 (SGLAU_13395, SGLAU_19175), as in step 5 of module M00926.
6) Uroporphyrinogen III => Precorrin 2. 2 S-Adenosyl-L-methionine + Uroporphyrinogen III <=> 2 S-Adenosyl-L-homocysteine + Precorrin 2 (R03194, EC 2.1.1.107). Catalysed by uroporphyrin-III C-methyltransferase / precorrin-2 dehydrogenase / sirohydrochlorin ferrochelatase: SGLAU_06355; uroporphyrinogen III methyltransferase / synthase: SGLAU_19175.
7) Precorrin 2 => Sirohydrochlorin. Precorrin 2 + NAD+ <=> Sirohydrochlorin + NADH + H+ (R03947, EC 1.3.1.76). Catalysed by uroporphyrin-III C-methyltransferase / precorrin-2 dehydrogenase / sirohydrochlorin ferrochelatase: SGLAU_06355.
8) Sirohydrochlorin => Siroheme. Siroheme + 2 H+ <=> Fe2+ + Sirohydrochlorin (R02864, EC 4.99.1.4). Catalysed by uroporphyrin-III C-methyltransferase / precorrin-2 dehydrogenase / sirohydrochlorin ferrochelatase: SGLAU_06355.

[NAD biosynthesis, aspartate => quinolinate => NAD (module M00115, complete in this genome)]
1) L-Aspartate => Iminoaspartate. L-Aspartate + Oxygen <=> Iminoaspartate + Hydrogen peroxide (R00481, EC 1.4.3.16). Catalysed by L-aspartate oxidase: nadB (SGLAU_18895).
2) Iminoaspartate => Quinolinate. Quinolinate + 2 H2O + Orthophosphate <=> Iminoaspartate + Glycerone phosphate (R04292, EC 2.5.1.72). Catalysed by quinolinate synthase: nadA (SGLAU_09855).
3) Quinolinate => Nicotinate D-ribonucleotide. Nicotinate D-ribonucleotide + Diphosphate + CO2 <=> Quinolinate + 5-Phospho-alpha-D-ribose 1-diphosphate (R03348, EC 2.4.2.19). Catalysed by nicotinate-nucleotide pyrophosphorylase (carboxylating): nadC (SGLAU_18900).
4) Nicotinate D-ribonucleotide => Deamino-NAD+. ATP + Nicotinate D-ribonucleotide <=> Diphosphate + Deamino-NAD+ (R03005, EC 2.7.7.18). Catalysed by nicotinate-nucleotide adenylyltransferase: nadD (SGLAU_11795).
5) Deamino-NAD+ => NAD+. ATP + Deamino-NAD+ + Ammonia <=> AMP + Diphosphate + NAD+ (R00189, EC 6.3.1.5). Catalysed by NAD+ synthase: nadE (SGLAU_13425). Alternatively: ATP + Deamino-NAD+ + L-Glutamine + H2O <=> AMP + Diphosphate + NAD+ + L-Glutamate (R00257, EC 6.3.5.1). Catalysed by NAD+ synthase (glutamine-hydrolysing): nadE2 (SGLAU_10200).

[Menaquinone biosynthesis, futalosine pathway (module M00930, complete in this genome)]
1) Chorismate => 3-[(1-Carboxyvinyl)oxy]benzoate. Chorismate <=> 3-[(1-Carboxyvinyl)oxy]benzoate + H2O (R10666, EC 4.2.1.151). Catalysed by chorismate dehydratase: SGLAU_19575.
2) 3-[(1-Carboxyvinyl)oxy]benzoate => 6-Amino-6-deoxyfutalosine. S-Adenosyl-L-methionine + 3-[(1-Carboxyvinyl)oxy]benzoate + H2O <=> 6-Amino-6-deoxyfutalosine + L-Methionine + HCO3- (R10667, EC 2.5.1.120). Catalysed by aminodeoxyfutalosine synthase: SGLAU_19505.
3) 6-Amino-6-deoxyfutalosine => Futalosine. 6-Amino-6-deoxyfutalosine + H2O <=> Futalosine + Ammonia (R10695, EC 3.5.4.40). Catalysed by aminodeoxyfutalosine deaminase: SGLAU_24370.
4) Futalosine => Dehypoxanthine futalosine. Futalosine + H2O <=> Dehypoxanthine futalosine + Hypoxanthine (R08587, EC 3.2.2.26). Catalysed by futalosine hydrolase: SGLAU_15280.
5) Dehypoxanthine futalosine => Cyclic dehypoxanthine futalosine. Dehypoxanthine futalosine + S-Adenosyl-L-methionine <=> Cyclic dehypoxanthine futalosine + 5'-Deoxyadenosine + L-Methionine (R08588, EC 1.21.98.1). Catalysed by cyclic dehypoxanthinyl futalosine synthase: SGLAU_19605.
6) Cyclic dehypoxanthine futalosine => 1,4-Dihydroxy-6-naphthoate. Cyclic dehypoxanthine futalosine <=> 1,4-Dihydroxy-6-naphthoate + Glycerone (R08589, EC 4.1.99.29). Catalysed by 5,8-dihydroxy-2-naphthoate synthase: SGLAU_15285.

[Pyrimidine ribonucleotide biosynthesis, UMP => UDP/UTP,CDP/CTP (module M00052, complete in this genome)]
1) UMP <=> UDP. ATP + UMP <=> ADP + UDP (R00158, EC 2.7.4.22). Catalysed by uridylate kinase: pyrH (SGLAU_24255).
2) UDP <=> UTP. ATP + UDP <=> ADP + UTP (R00156, EC 2.7.4.6). Catalysed by nucleoside-diphosphate kinase: ndk (SGLAU_11905).
3) UTP => CTP. ATP + UTP + Ammonia <=> ADP + Orthophosphate + CTP (R00571, EC 6.3.4.2). Catalysed by CTP synthase: pyrG (SGLAU_07830). Alternatively: ATP + UTP + L-Glutamine + H2O <=> ADP + Orthophosphate + CTP + L-Glutamate (R00573, EC 6.3.4.2). Catalysed by CTP synthase: pyrG.
4) CTP <=> CDP. ATP + CDP <=> ADP + CTP (R00570, EC 2.7.4.6). Catalysed by nucleoside-diphosphate kinase: ndk.

[Pantothenate biosynthesis, valine/L-aspartate => pantothenate (module M00119, complete in this genome)]
1) L-Valine <=> 3-Methyl-2-oxobutanoic acid. L-Valine + 2-Oxoglutarate <=> 3-Methyl-2-oxobutanoic acid + L-Glutamate (R01214, EC 2.6.1.42). Catalysed by branched-chain amino acid aminotransferase: SGLAU_06285, ilvE (SGLAU_23730).
2) 3-Methyl-2-oxobutanoic acid => 2-Dehydropantoate. 5,10-Methylenetetrahydrofolate + 3-Methyl-2-oxobutanoic acid + H2O <=> Tetrahydrofolate + 2-Dehydropantoate (R01226, EC 2.1.2.11). Catalysed by 3-methyl-2-oxobutanoate hydroxymethyltransferase: panB (SGLAU_10225).
3) 2-Dehydropantoate => (R)-Pantoate. (R)-Pantoate + NADP+ <=> 2-Dehydropantoate + NADPH + H+ (R02472, EC 1.1.1.169). Catalysed by 2-dehydropantoate 2-reductase: SGLAU_10810.
4) New starting compound: L-Aspartate => beta-Alanine. L-Aspartate <=> beta-Alanine + CO2 (R00489, EC 4.1.1.11). Catalysed by aspartate 1-decarboxylase: panD (SGLAU_29115).
5) (R)-Pantoate + beta-Alanine => Pantothenate. ATP + (R)-Pantoate + beta-Alanine <=> AMP + Diphosphate + Pantothenate (R02473, EC 6.3.2.1). Catalysed by pantoate--beta-alanine ligase: panC (SGLAU_18890).

[Coenzyme A biosynthesis, pantothenate => CoA (module M00120, complete in this genome)]
1) Pantothenate => D-4'-Phosphopantothenate. ATP + Pantothenate <=> ADP + D-4'-Phosphopantothenate (R03018, EC 2.7.1.33). Catalysed by type I pantothenate kinase: coaA (SGLAU_20315); type III pantothenate kinase: coaX (SGLAU_18905).
2) D-4'-Phosphopantothenate => (R)-4'-Phosphopantothenoyl-L-cysteine. CTP + D-4'-Phosphopantothenate + L-Cysteine <=> CMP + Diphosphate + (R)-4'-Phosphopantothenoyl-L-cysteine (R04231, EC 6.3.2.5). Catalysed by phosphopantothenoylcysteine decarboxylase / phosphopantothenate---cysteine ligase: coaBC (SGLAU_05930).
3) (R)-4'-Phosphopantothenoyl-L-cysteine => Pantetheine 4'-phosphate. (R)-4'-Phosphopantothenoyl-L-cysteine <=> Pantetheine 4'-phosphate + CO2 (R03269, EC 4.1.1.36). Catalysed by phosphopantothenoylcysteine decarboxylase / phosphopantothenate---cysteine ligase: coaBC.
4) Pantetheine 4'-phosphate => Dephospho-CoA. ATP + Pantetheine 4'-phosphate <=> Diphosphate + Dephospho-CoA (R03035, EC 2.7.7.3). Catalysed by pantetheine-phosphate adenylyltransferase: coaD (SGLAU_24005).
5) Dephospho-CoA => CoA. ATP + Dephospho-CoA <=> ADP + CoA (R00130, EC 2.7.1.24). Catalysed by dephospho-CoA kinase: coaE (SGLAU_09020).

[Biotin biosynthesis, pimeloyl-ACP/CoA => biotin (module M00123, complete in this genome)]
1) Pimeloyl-[acyl-carrier protein] => 8-Amino-7-oxononanoate. Pimeloyl-[acyl-carrier protein] + L-Alanine <=> 8-Amino-7-oxononanoate + Acyl-carrier protein + CO2 (R10124, EC 2.3.1.47). Catalysed by 8-amino-7-oxononanoate synthase: SGLAU_04995.
2) New starting compound: Pimeloyl-CoA => 8-Amino-7-oxononanoate. Pimeloyl-CoA + L-Alanine <=> 8-Amino-7-oxononanoate + CoA + CO2 (R03210, EC 2.3.1.47). Catalysed by 8-amino-7-oxononanoate synthase: SGLAU_04995.
3) 8-Amino-7-oxononanoate => 7,8-Diaminononanoate. S-Adenosyl-L-methionine + 8-Amino-7-oxononanoate <=> S-Adenosyl-4-methylthio-2-oxobutanoate + 7,8-Diaminononanoate (R03231, EC 2.6.1.62). Catalysed by adenosylmethionine---8-amino-7-oxononanoate aminotransferase: bioA (SGLAU_05005).
4) 7,8-Diaminononanoate => Dethiobiotin. ATP + 7,8-Diaminononanoate + CO2 <=> ADP + Orthophosphate + Dethiobiotin (R03182, EC 6.3.3.3). Catalysed by dethiobiotin synthetase: bioD (SGLAU_05010).
5) Dethiobiotin => Biotin. Dethiobiotin + Sulfur donor + 2 S-Adenosyl-L-methionine + 2 e- + 2 H+ <=> Biotin + 2 L-Methionine + 2 5'-Deoxyadenosine (R01078, EC 2.8.1.6). Catalysed by biotin synthase: bioB (SGLAU_05000).

[Adenine ribonucleotide biosynthesis, IMP => ADP,ATP (module M00049, complete in this genome)]
1) IMP => N6-(1,2-Dicarboxyethyl)-AMP. GTP + IMP + L-Aspartate <=> GDP + Orthophosphate + N6-(1,2-Dicarboxyethyl)-AMP (R01135, EC 6.3.4.4). Catalysed by adenylosuccinate synthase: purA (SGLAU_18250).
2) N6-(1,2-Dicarboxyethyl)-AMP => AMP. N6-(1,2-Dicarboxyethyl)-AMP <=> Fumarate + AMP (R01083, EC 4.3.2.2). Catalysed by adenylosuccinate lyase: SGLAU_05060.
3) AMP => ADP. ATP + AMP <=> 2 ADP (R00127, EC 2.7.4.3). Catalysed by adenylate kinase: adk (SGLAU_20235).
4) ADP => ATP. ATP + NDP <=> ADP + Nucleoside triphosphate (R00331, EC 2.7.4.6). Catalysed by nucleoside-diphosphate kinase: ndk.

[Lipoic acid biosynthesis, plants and bacteria, octanoyl-ACP => dihydrolipoyl-E2/H (module M00881, complete in this genome)]
1) Octanoyl-[acp] => [Lipoyl-carrier protein E2]-N6-octanoyl-L-lysine. Octanoyl-[acp] + Lipoyl-carrier protein E2 <=> [Lipoyl-carrier protein E2]-N6-octanoyl-L-lysine + Acyl-carrier protein (R12427, EC 2.3.1.181). Catalysed by lipoyl(octanoyl) transferase: lipB (SGLAU_10015).
2) [Lipoyl-carrier protein E2]-N6-octanoyl-L-lysine => Enzyme N6-(dihydrolipoyl)lysine. [Lipoyl-carrier protein E2]-N6-octanoyl-L-lysine + [Fe-S] cluster scaffold protein carrying a [4Fe-4S]2+ cluster + 2 S-Adenosyl-L-methionine + 2 Reduced [2Fe-2S] ferredoxin + 8 H+ <=> Enzyme N6-(dihydrolipoyl)lysine + [Fe-S] cluster scaffold protein + 2 Hydrogen sulfide + 4 Fe2+ + 2 L-Methionine + 2 5'-Deoxyadenosine + 2 Oxidized [2Fe-2S] ferredoxin (R12423, EC 2.8.1.8). Catalysed by lipoyl synthase: lipA (SGLAU_10020).
3) From the substrate of step 1: Octanoyl-[acp] => [Glycine cleavage system H]-N6-octanoyl-L-lysine. Octanoyl-[acp] + Glycine cleavage system H <=> [Glycine cleavage system H]-N6-octanoyl-L-lysine + Acyl-carrier protein (R12428, EC 2.3.1.181). Catalysed by lipoyl(octanoyl) transferase: lipB.
4) [Glycine cleavage system H]-N6-octanoyl-L-lysine => Dihydrolipoylprotein. [Glycine cleavage system H]-N6-octanoyl-L-lysine + [Fe-S] cluster scaffold protein carrying a [4Fe-4S]2+ cluster + 2 S-Adenosyl-L-methionine + 2 Reduced [2Fe-2S] ferredoxin + 8 H+ <=> Dihydrolipoylprotein + [Fe-S] cluster scaffold protein + 2 Hydrogen sulfide + 4 Fe2+ + 2 L-Methionine + 2 5'-Deoxyadenosine + 2 Oxidized [2Fe-2S] ferredoxin (R12424, EC 2.8.1.8). Catalysed by lipoyl synthase: lipA.

[Cobalamin biosynthesis, anaerobic, uroporphyrinogen III => sirohydrochlorin => cobyrinate a,c-diamide (module M00924, partly present)]
1) Uroporphyrinogen III => Precorrin 2. Reaction R03194 (SGLAU_06355, SGLAU_19175), as in step 6 of module M00846.
2) Precorrin 2 => Sirohydrochlorin. Reaction R03947 (SGLAU_06355), as in step 7 of module M00846.
3) Sirohydrochlorin => Cobalt-sirohydrochlorin. Sirohydrochlorin + Cobalt ion <=> Cobalt-sirohydrochlorin + 2 H+ (R05807, EC 4.99.1.3). Catalysed by sirohydrochlorin cobaltochelatase: cbiX (SGLAU_08285).
4) Cobalt-sirohydrochlorin => Cobalt-factor III. Cobalt-sirohydrochlorin + S-Adenosyl-L-methionine <=> Cobalt-factor III + S-Adenosyl-L-homocysteine (R05808, EC 2.1.1.151). Catalysed by precorrin-2/cobalt-factor-2 C20-methyltransferase: SGLAU_08255.
5) Cobalt-factor III => Cobalt-precorrin 4. S-Adenosyl-L-methionine + Cobalt-factor III + Reduced acceptor <=> S-Adenosyl-L-homocysteine + Cobalt-precorrin 4 + Acceptor (R11580, EC 2.1.1.272). Catalysed by cobalt-precorrin 5A hydrolase / cobalt-factor III methyltransferase / precorrin-3B C17-methyltransferase: SGLAU_08275.
6) Cobalt-precorrin 4 => Cobalt-precorrin 5A. Cobalt-precorrin 4 + S-Adenosyl-L-methionine <=> Cobalt-precorrin 5A + S-Adenosyl-L-homocysteine (R05810, EC 2.1.1.271). Catalysed by precorrin-4/cobalt-precorrin-4 C11-methyltransferase: SGLAU_08265.
7) Cobalt-precorrin 5A => Cobalt-precorrin 5B. Cobalt-precorrin 5A + H2O <=> Cobalt-precorrin 5B + Acetaldehyde (R07772, EC 3.7.1.12). Catalysed by cobalt-precorrin 5A hydrolase / cobalt-factor III methyltransferase / precorrin-3B C17-methyltransferase: SGLAU_08275.
8) Cobalt-precorrin 5B => Cobalt-precorrin 6. Reaction R07773. No gene is listed for this step.
9) Cobalt-precorrin 6 => Cobalt-dihydro-precorrin 6. Cobalt-precorrin 6 + NADH + H+ <=> Cobalt-dihydro-precorrin 6 + NAD+ (R05812, EC 1.3.1.106). Catalysed by precorrin-6A/cobalt-precorrin-6A reductase: cobK (SGLAU_28555).
10) Cobalt-dihydro-precorrin 6 => Cobalt-precorrin 7. Cobalt-dihydro-precorrin 6 + S-Adenosyl-L-methionine <=> Cobalt-precorrin 7 + S-Adenosyl-L-homocysteine + CO2 (R07774, EC 2.1.1.196). Catalysed by precorrin-6B C5,15-methyltransferase / cobalt-precorrin-6B C5,C15-methyltransferase: SGLAU_06365, SGLAU_08270.
11) Cobalt-precorrin 7 => Cobalt-precorrin 8. Cobalt-precorrin 7 + S-Adenosyl-L-methionine <=> Cobalt-precorrin 8 + S-Adenosyl-L-homocysteine (R07775, EC 2.1.1.289). Catalysed by precorrin-6B C5,15-methyltransferase / cobalt-precorrin-6B C5,C15-methyltransferase: SGLAU_06365, SGLAU_08270.
12) Cobalt-precorrin 8 <=> Cobyrinate (R05814, EC 5.4.99.60). Catalysed by precorrin-8X/cobalt-precorrin-8 methylmutase: SGLAU_08280.
13) Cobyrinate => Cob(II)yrinate a,c diamide. Cobyrinate + 2 L-Glutamine + 2 ATP + 2 H2O <=> Cob(II)yrinate a,c diamide + 2 L-Glutamate + 2 ADP + 2 Orthophosphate (R05815, EC 6.3.5.11). Catalysed by cobyrinic acid a,c-diamide synthase: cobB (SGLAU_08250).

[Cobalamin biosynthesis, aerobic, uroporphyrinogen III => precorrin 2 => cobyrinate a,c-diamide (module M00925, partly present)]
1) Uroporphyrinogen III => Precorrin 2. Reaction R03194 (SGLAU_06355, SGLAU_19175), as in step 6 of module M00846.
2) Precorrin 2 => Precorrin 3A. S-Adenosyl-L-methionine + Precorrin 2 <=> S-Adenosyl-L-homocysteine + Precorrin 3A + H+ (R03948, EC 2.1.1.130). Catalysed by precorrin-2/cobalt-factor-2 C20-methyltransferase: SGLAU_08255.
3) Precorrin 3A => Precorrin 3B. Reaction R05217. No gene is listed for this step.
4) Precorrin 3B => Precorrin 4. S-Adenosyl-L-methionine + Precorrin 3B <=> S-Adenosyl-L-homocysteine + Precorrin 4 (R05180, EC 2.1.1.131). Catalysed by cobalt-precorrin 5A hydrolase / cobalt-factor III methyltransferase / precorrin-3B C17-methyltransferase: SGLAU_08275.
5) Precorrin 4 => Precorrin 5. S-Adenosyl-L-methionine + Precorrin 4 <=> S-Adenosyl-L-homocysteine + Precorrin 5 (R05181, EC 2.1.1.133). Catalysed by precorrin-4/cobalt-precorrin-4 C11-methyltransferase: SGLAU_08265.
6) Precorrin 5 => Precorrin 6X. Precorrin 6X + Acetate + S-Adenosyl-L-homocysteine <=> Precorrin 5 + S-Adenosyl-L-methionine + H2O (R05219, EC 2.1.1.152). Catalysed by precorrin-6A synthase: cobF (SGLAU_28590).
7) Precorrin 6X => Precorrin 6Y. Precorrin 6Y + NADP+ <=> Precorrin 6X + NADPH + H+ (R05150, EC 1.3.1.54). Catalysed by precorrin-6A/cobalt-precorrin-6A reductase: cobK.
8) Precorrin 6Y => Precorrin 8X. 2 S-Adenosyl-L-methionine + Precorrin 6Y <=> 2 S-Adenosyl-L-homocysteine + Precorrin 8X + CO2 (R05149, EC 2.1.1.132). Catalysed by precorrin-6B C5,15-methyltransferase / cobalt-precorrin-6B C5,C15-methyltransferase: SGLAU_06365, SGLAU_08270.
9) Precorrin 8X <=> Hydrogenobyrinate (R05177, EC 5.4.99.61). Catalysed by precorrin-8X/cobalt-precorrin-8 methylmutase: SGLAU_08280.
10) Hydrogenobyrinate => Hydrogenobyrinate a,c diamide. Hydrogenobyrinate + 2 L-Glutamine + 2 ATP + 2 H2O <=> Hydrogenobyrinate a,c diamide + 2 Orthophosphate + 2 L-Glutamate + 2 ADP (R05224, EC 6.3.5.9). Catalysed by cobyrinic acid a,c-diamide synthase: cobB.
11) Hydrogenobyrinate a,c diamide => Cob(II)yrinate a,c diamide. Hydrogenobyrinate a,c diamide + Cobalt ion + ATP + H2O <=> Cob(II)yrinate a,c diamide + Orthophosphate + ADP + H+ (R05227, EC 6.6.1.2). Catalysed by cobaltochelatase CobN: cobN (SGLAU_08235).

[Heme biosynthesis, plants and bacteria, glutamate => heme (module M00121, partly present)]
1) L-Glutamate => L-Glutamyl-tRNA(Glu). tRNA(Glu) + L-Glutamate + ATP <=> L-Glutamyl-tRNA(Glu) + Diphosphate + AMP (R05578, EC 6.1.1.17). Catalysed by glutamyl-tRNA synthetase: gltX (SGLAU_23870).
2) L-Glutamyl-tRNA(Glu) => (S)-4-Amino-5-oxopentanoate. Reaction R04109 (hemA), as in step 1 of module M00926.
3) (S)-4-Amino-5-oxopentanoate => 5-Aminolevulinate. Reaction R02272 (hemL), as in step 2 of module M00926.
4) 5-Aminolevulinate => Porphobilinogen. Reaction R00036 (hemB), as in step 3 of module M00926.
5) Porphobilinogen => Hydroxymethylbilane. Reaction R00084 (hemC2, hemC1), as in step 4 of module M00926.
6) Hydroxymethylbilane => Uroporphyrinogen III. Reaction R03165 (SGLAU_13395, SGLAU_19175), as in step 5 of module M00926.
7) Uroporphyrinogen III => Coproporphyrinogen III. Reaction R03197 (hemE), as in step 6 of module M00926.
8) Coproporphyrinogen III => Protoporphyrinogen IX. Reaction R03220 or R06895. No gene is listed for this step.
